Secondary Metabolites: Histidine Biosynthesis (SMP0456490)

Organism: Trabulsiella guamensis ATCC 49490
Category: Metabolite Pathway / Metabolic
Propagated by homology from SMP0001000

Description:
Histidine biosynthesis starts with a product of PRPP biosynthesis pathway, phosphoribosyl pyrophosphate which interacts with a hydrogen ion through an ATP phosphoribosyltransferase resulting in an pyrophosphate and a phosphoribosyl-ATP. The phosphoribosyl-ATP interacts with water through a phosphoribosyl-AMP cyclohydrolase / phosphoribosyl-ATP pyrophosphatase resulting in the release of pyrophosphate, hydrogen ion and a phosphoribosyl-AMP. The same enzyme proceeds to interact with phosphoribosyl-AMP and water resulting in a 1-(5'-Phosphoribosyl)-5-amino-4-imidazolecarboxamide. The product is then isomerized by a N-(5'-phospho-L-ribosyl-formimino)-5-amino-1-(5'-phosphoribosyl)-4-imidazolecarboxamide isomerase resulting in a PhosphoribosylformiminoAICAR-phosphate, which reacts with L-glutamine through an imidazole glycerol phosphate synthase resulting in a L-glutamic acid, hydrogen ion, 5-aminoimidazole-4-carboxamide and a D-erythro-imidazole-glycerol-phosphate. D-erythro-imidazole-glycerol-phosphate reacts with a imidazoleglycerol-phosphate dehydratase / histidinol-phosphatase, dehydrating the compound and resulting in a imidazole acetol-phosphate. Next, imidazole acetol-phosphate reacts with L-glutamic acid through a histidinol-phosphate aminotransferase, releasing oxoglutaric acid and L-histidinol-phosphate. The latter compound interacts with water and a imidazoleglycerol-phosphate dehydratase / histidinol-phosphatase resulting in L-histidinol and phosphate. L-histidinol interacts with a NAD-driven histidinol dehydrogenase resulting in a Histidinal. Histidinal in turn reacts with water in a NAD driven histidinal dehydrogenase resulting in L-Histidine. L-Histidine then represses ATP phosphoribosyltransferase, regulation its own biosynthesis.